Sulfur metabolism - Devosia sp. I507
KEGG pathway dei00920
Organism: Devosia sp. I507 (Prokaryotes > Bacteria > Alphaproteobacteria > Devosia)
Derived from the reference map by orthology, which does not show that the pathway is active here.
Class: Metabolism > Energy metabolism

Sulfur is an essential element for life and the metabolism of organic sulfur compounds plays an important role in the global sulfur cycle. Sulfur occurs in various oxidation states ranging from +6 in sulfate to -2 in sulfide (H2S). Sulfate reduction can occur in both an energy consuming assimilatory pathway and an energy producing dissimilatory pathway. The assimilatory pathway, which is found in a wide range of organisms, produces reduced sulfur compounds for the biosynthesis of S-containing amino acids and does not lead to direct excretion of sulfide. In the dissimilatory pathway, which is restricted to obligatory anaerobic bacterial and archaeal lineages, sulfate (or sulfur) is the terminal electron acceptor of the respiratory chain producing large quantities of inorganic sulfide. Both pathways start from the activation of sulfate by reaction with ATP to form adenylyl sulfate (APS). In the assimilatory pathway APS is converted to 3'-phosphoadenylyl sulfate (PAPS) and then reduced to sulfite, and sulfite is further reduced to sulfide by the assimilatory sulfite reductase. In the dissimilatory pathway APS is directly reduced to sulfite, and sulfite is further reduced to sulfide by the dissimilatory sulfite reductase. The capacity for oxidation of sulfur is quite widespread among bacteria and archaea, comprising phototrophs and chemolithoautotrophs. The SOX (sulfur-oxidation) system is a well-known sulfur oxidation pathway and is found in both photosynthetic and non-photosynthetic sulfur-oxidizing bacteria. Green sulfur bacteria and purple sulfur bacteria carry out anoxygenic photosynthesis with reduced sulfur compounds such as sulfide and elemental sulfur, as well as thiosulfate (in some species with the SOX system), as the electron donor for photoautotrophic growth. In some chemolithoautotrophic sulfur oxidizers (such as Thiobacillus denitrificans), it has been suggested that dissimilatory sulfur reduction enzymes operate in the reverse direction, forming a sulfur oxidation pathway from sulfite to APS and then to sulfate.

Cysteine biosynthesis, serine => cysteine (module M00021, complete in this genome):
(1) L-Serine => O-Acetyl-L-serine. L-Serine + Acetyl-CoA <=> O-Acetyl-L-serine + CoA (R00586, EC 2.3.1.30). Catalysed by serine O-acetyltransferase: cysE (C4375_15865), C4375_16050.
(2) O-Acetyl-L-serine + Hydrogen sulfide => L-Cysteine. O-Acetyl-L-serine + Hydrogen sulfide <=> L-Cysteine + Acetate (R00897, EC 2.5.1.47). Catalysed by cysteine synthase: C4375_18655.

Assimilatory sulfate reduction, sulfate => H2S (module M00176, partly present):
(1) Sulfate <=> Adenylyl sulfate. ATP + Sulfate <=> Diphosphate + Adenylyl sulfate (R00529, EC 2.7.7.4). Catalysed by bifunctional enzyme CysN/CysC: C4375_16140; sulfate adenylyltransferase subunit 2: C4375_16135.
(2) Adenylyl sulfate => 3'-Phosphoadenylyl sulfate. ATP + Adenylyl sulfate <=> ADP + 3'-Phosphoadenylyl sulfate (R00509, EC 2.7.1.25). Catalysed by bifunctional enzyme CysN/CysC: C4375_16140.
(3) 3'-Phosphoadenylyl sulfate => Sulfite. Thioredoxin + 3'-Phosphoadenylyl sulfate <=> Thioredoxin disulfide + Sulfite + Adenosine 3',5'-bisphosphate (R02021, EC 1.8.4.8). Catalysed by phosphoadenosine phosphosulfate reductase: C4375_15185.
(4) Sulfite <=> Hydrogen sulfide. Hydrogen sulfide + 3 NADP+ + 3 H2O <=> Sulfite + 3 NADPH + 3 H+ (R00858, EC 1.8.1.2). Catalysed by sulfite reductase (NADPH) hemoprotein beta-component: C4375_15180.

Further reactions:
3-(Methylthio)acryloyl-CoA => Methanethiol + Acetaldehyde. 3-(Methylthio)acryloyl-CoA + 2 H2O <=> Acetaldehyde + Methanethiol + CoA + CO2 (R10936, EC 4.2.1.155). Catalysed by (methylthio)acryloyl-CoA hydratase: C4375_05470.
3'-Phosphoadenylyl sulfate => Adenylyl sulfate. 3'-Phosphoadenylyl sulfate + H2O <=> Adenylyl sulfate + Orthophosphate (R00508, EC 3.1.3.7). Catalysed by 3'(2'), 5'-bisphosphate nucleotidase: cysQ (C4375_00990).
O-Succinyl-L-homoserine + Hydrogen sulfide => Succinate + L-Homocysteine. O-Succinyl-L-homoserine + Hydrogen sulfide <=> L-Homocysteine + Succinate (R01288, EC 2.5.1.-). Catalysed by O-succinylhomoserine sulfhydrylase: metZ (C4375_04700).
Thiosulfate => Sulfite. Thiosulfate + Cyanide ion <=> Sulfite + Thiocyanate (R01931, EC 2.8.1.1). Catalysed by thiosulfate/3-mercaptopyruvate sulfurtransferase: C4375_05370, C4375_12970.
L-Homoserine => O-Succinyl-L-homoserine. Succinyl-CoA + L-Homoserine <=> CoA + O-Succinyl-L-homoserine (R01777, EC 2.3.1.46). Catalysed by homoserine O-succinyltransferase/O-acetyltransferase: C4375_15230.

Other genes on the map:
C4375_05140: sulfate ABC transporter ATP-binding protein [K02045; EC 7.3.2.3]
C4375_16895: molybdate ABC transporter permease subunit [K02046]
cysW (C4375_16890): sulfate ABC transporter permease subunit CysW [K02047]
C4375_16900: sulfate ABC transporter substrate-binding protein [K02048]

Modules complete in this genome:
Cysteine biosynthesis, serine => cysteine (M00021)
